469378.5 (emmamglass/ProbioticsAndWomensHealth): genome-scale metabolic model of Cryptobacterium curtum DSM 15641
File 469378.5.sbml in the GitHub repository emmamglass/ProbioticsAndWomensHealth.

The model has 798 reactions, 878 metabolites and 485 genes. Metabolites by compartment: cytosol 829, extracellular 49.
The model file names no subsystems; reactions are grouped by the subsystem or pathway that their identifiers have in BiGG, VMH, KEGG or MetaCyc, so a group may be only a fragment of its pathway.

Subsystems (reactions, genes):
- Reactions with no subsystem: 91, 71
- Purine metabolism: 65, 59
- Exchange and demand reactions: 50, 0
- Transport: 42, 0
- Fatty acid biosynthesis: 35, 12
- Pyrimidine metabolism: 33, 27
- Glycolysis / Gluconeogenesis: 19, 27
- Cysteine and methionine metabolism: 16, 14
- Valine, leucine and isoleucine biosynthesis: 16, 9
- Amino sugar and nucleotide sugar metabolism: 16, 12
- Arginine and proline metabolism: 16, 15
- Porphyrin and chlorophyll metabolism: 15, 19
- Ubiquinone and other terpenoid-quinone biosynthesis: 14, 14
- Glycine, serine and threonine metabolism: 14, 14
- Nicotinate and nicotinamide metabolism: 13, 12
- Valine, leucine and isoleucine degradation: 13, 7
- Pentose phosphate pathway: 12, 12
- Pantothenate and CoA biosynthesis: 12, 11
- Terpenoid backbone biosynthesis: 12, 8
- Lysine biosynthesis: 11, 13
- Tryptophan metabolism: 11, 4
- Folate biosynthesis: 11, 10
- Phenylalanine, tyrosine and tryptophan biosynthesis: 11, 14
- Glycerophospholipid metabolism: 11, 11
- Phenylalanine metabolism: 10, 10
- Alanine, aspartate and glutamate metabolism: 9, 12
- Thiamine metabolism: 9, 9
- Peptidoglycan biosynthesis: 8, 9
- One carbon pool by folate: 8, 8
- Pyruvate metabolism: 7, 8
- Vitamin B6 metabolism: 7, 4
- Methane metabolism: 7, 10
- Fatty acid elongation: 7, 1
- Selenocompound metabolism: 6, 13
- Fatty Acid Degradation: 6, 5
- Glycerolipid metabolism: 6, 7
- Glucosinolate biosynthesis: 6, 1
- Citrate cycle (TCA cycle): 5, 16
- Nitrogen metabolism: 5, 8
- Drug metabolism - other enzymes: 5, 4
- Glutathione metabolism: 5, 4
- Propanoate metabolism: 5, 7
- Butanoate metabolism: 4, 4
- Chloroalkane and chloroalkene degradation: 4, 3
- Histidine metabolism: 4, 3
- Sulfur metabolism: 4, 6
- Glyoxylate and dicarboxylate metabolism: 3, 9
- fatty acid beta-oxidation II (peroxisome): 3, 3
- D-Glutamine and D-glutamate metabolism: 3, 4
- Fructose and mannose metabolism: 3, 4
- Benzoate degradation: 3, 2
- Biotin metabolism: 3, 3
- Pentose and glucuronate interconversions: 3, 3
- gibberellin biosynthesis II (early C-3 hydroxylation): 3, 0
- Carbon fixation in photosynthetic organisms: 2, 3
- D-Alanine metabolism: 2, 3
- Inositol phosphate metabolism: 2, 1
- Streptomycin biosynthesis: 2, 2
- Limonene and pinene degradation: 2, 2
- Caprolactam degradation: 2, 2
- Galactose metabolism: 2, 3
- molybdenum cofactor biosynthesis: 2, 8
- Aminobenzoate degradation: 2, 3
- Starch and sucrose metabolism: 2, 2
- Arachidonic acid metabolism: 2, 1
- Aminoacyl-tRNA biosynthesis: 2, 3
- Phosphonate and phosphinate metabolism: 2, 3
- beta-Alanine metabolism: 2, 2
- Taurine and hypotaurine metabolism: 2, 2
- Riboflavin metabolism: 2, 2
- Carbon fixation pathways in prokaryotes: 2, 1
- pyoverdine I biosynthesis: 2, 0
- archaetidylserine and archaetidylethanolamine biosynthesis: 2, 0
- Biosynthesis of ansamycins: 1, 2
- superpathway of (Kdo)2-lipid A biosynthesis: 1, 1
- Lipopolysaccharide biosynthesis: 1, 1
- superpathway of seleno-compound metabolism: 1, 2
- Biosynthesis of unsaturated fatty acids: 1, 1
- S-methyl-5'-thioadenosine degradation III: 1, 2
- Tropane, piperidine and pyridine alkaloid biosynthesis: 1, 1
- Styrene degradation: 1, 2
- Ascorbate and aldarate metabolism: 1, 1
- Biosynthesis of 12-, 14- and 16-membered macrolides: 1, 1
- N-Glycan biosynthesis: 1, 1
- Ether lipid metabolism: 1, 1
- Geraniol degradation: 1, 1
- beta-alanine biosynthesis II: 1, 1
- methylerythritol phosphate pathway I: 1, 0
- mevalonate pathway II (archaea): 1, 0
- Lysine degradation: 1, 0
- nitrite-dependent anaerobic methane oxidation: 1, 0
- L-lysine biosynthesis I: 1, 0
- poly(ribitol phosphate) wall teichoic acid biosynthesis I (B. subtilis): 1, 0
- oleoresin monoterpene volatiles biosynthesis: 1, 0
- gibberellin biosynthesis IV (Gibberella fujikuroi): 1, 0
- rubber biosynthesis: 1, 0
- Bisphenol degradation: 1, 0
- L-methionine biosynthesis IV (archaea): 1, 0
- orthanilate degradation: 1, 0
- L-leucine degradation I: 1, 0
- 2-amino-3-carboxymuconate semialdehyde degradation to glutaryl-CoA: 1, 0
- Tyrosine metabolism: 1, 0
- iron reduction and absorption: 1, 0
- nitrogen fixation II (flavodoxin): 1, 0
- toluene degradation IV (aerobic) (via catechol): 1, 0
- enterobacterial common antigen biosynthesis: 1, 0
- 4-aminophenol degradation: 1, 0
- nitrate reduction I (denitrification): 1, 0
- assimilatory sulfate reduction II: 1, 0
- superpathway of phospholipid biosynthesis I (bacteria): 1, 0
- superpathway of L-aspartate and L-asparagine biosynthesis: 1, 0
- superpathway of branched chain amino acid biosynthesis: 1, 0
- Monoterpenoid biosynthesis: 1, 0

Biomass reaction Biomass Reaction: 0.4 Protein biosynthesis + 0.15 RNA transcription + 0.05 DNA replication + 0.05 Lipid + 0.2 Cell Wall polymer + 0.2 Cofactor Pool + 20 H2O + 20 ATP => Biomass + 20 ADP + 20 Phosphate